Arginine and proline metabolism in Eubacterium ventriosum ATCC 27560
Subsystem of EMBL GEMs Eubacterium ventriosum ATCC 27560, a genome-scale metabolic model of Eubacterium ventriosum ATCC 27560. It holds 17 reactions and 13 genes.
The model file names no subsystems; reactions are grouped by the subsystem or pathway that their identifiers have in BiGG, VMH, KEGG or MetaCyc, so a group may be only a fragment of its pathway.

- N2-Acetyl-L-ornithine + 2-Oxoglutarate <-> N-Acetyl-L-glutamate 5-semialdehyde + L-Glutamate in the cytosol. Acetylornithine transaminase (EC 2.6.1.11), encoded by NQ558_RS11605 [WP_005360071_1].
- N-Acetyl-L-glutamate 5-semialdehyde + NADP+ + Phosphate <-> N-Acetyl-L-glutamyl 5-phosphate + H+ + NADPH in the cytosol. N-acetyl-g-glutamyl-phosphate reductase (EC 1.2.1.38), encoded by argC [WP_005360065_1].
- N-Acetyl-L-glutamate 5-semialdehyde + H2O -> Acetate + L-Glutamate 5-semialdehyde in the cytosol. N-acetylornithine deacetylase, no gene assigned.
- L-Glutamate 5-semialdehyde -> 1-Pyrroline-5-carboxylate + H+ + H2O in the cytosol. L-glutamate 5-semialdehyde dehydratase (spontaneous), spontaneous (no gene).
- 1-Pyrroline-5-carboxylate + 2 H+ + NADPH -> NADP+ + L-Proline in the cytosol. Pyrroline-5-carboxylate reductase (EC 1.5.1.2), encoded by proC [WP_040447050_1].
- 1-Pyrroline-5-carboxylate + 2 H+ + NADH -> NAD+ + L-Proline in the cytosol. Pyrroline-5-carboxylate reductase(nadh) (EC 1.5.99.8), encoded by proC [WP_040447050_1].
- Acetyl-CoA + L-Glutamate -> N-Acetyl-L-glutamate + CoA + H+ in the cytosol. N-acetylglutamate synthase (EC 2.3.1.1), encoded by argJ [WP_040446264_1].
- N-Acetyl-L-glutamate + ATP -> N-Acetyl-L-glutamyl 5-phosphate + ADP in the cytosol. Acetylglutamate kinase (EC 2.7.2.8), encoded by argB [WP_005360070_1].
- ATP + L-Glutamate -> ADP + L-Glutamate 5-phosphate in the cytosol. Glutamate 5-kinase (EC 2.7.2.11), encoded by proB [WP_005358690_1].
- L-Glutamate 5-phosphate + H+ + NADPH -> L-Glutamate 5-semialdehyde + NADP+ + Phosphate in the cytosol. Glutamate-5-semialdehyde dehydrogenase (EC 1.2.1.41), encoded by NQ558_RS05875 [WP_005358688_1].
- 2 ATP + L-Glutamine + H2O + Bicarbonate -> 2 ADP + Carbamoyl phosphate + L-Glutamate + 2 H+ + Phosphate in the cytosol. Carbamoyl-phosphate synthase (glutamine-hydrolysing) (EC 6.3.5.5), encoded by NQ558_RS07460 [WP_005364044_1] or (NQ558_RS07460 [WP_005364044_1] and carB [WP_005364045_1]).
- Carbamoyl phosphate + Ornithine <-> L-Citrulline + H+ + Phosphate in the cytosol. Ornithine carbamoyltransferase (EC 2.1.3.3), encoded by argF [WP_005362486_1].
- L-Aspartate + ATP + L-Citrulline -> AMP + N(omega)-(L-Arginino)succinate + H+ + Diphosphate in the cytosol. Argininosuccinate synthase (EC 6.3.4.5), encoded by NQ558_RS11630 [WP_040446262_1].
- N(omega)-(L-Arginino)succinate <-> L-Arginine + Fumarate in the cytosol. Argininosuccinate lyase (EC 4.3.2.1), encoded by argH [WP_040446035_1].
- L-Arginine + H+ -> Agmatine + CO2 in the cytosol. Arginine decarboxylase (EC 4.1.1.19), encoded by NQ558_RS02140 [WP_050750970_1].
- H+ + Ornithine -> CO2 + Putrescine in the cytosol. Ornithine Decarboxylase (EC 4.1.1.17), encoded by NQ558_RS02140 [WP_050750970_1].
- 2-Oxoglutarate + Ornithine -> L-Glutamate + L-Glutamate 5-semialdehyde in the cytosol. Ornithine transaminase (EC 2.6.1.13), encoded by NQ558_RS11605 [WP_005360071_1].

Genes: argB, argJ, NQ558_RS11605, argC, NQ558_RS02140, argH, NQ558_RS11630, NQ558_RS07460, carB, NQ558_RS05875, proB, argF, proC